RA11 (SystemsBioinformatics/pub-data): CDP-diacylglycerol biosynthesis I
Organism: Pseudomonas putida KT2440
4 reactions and 4 genes.

reaction | equation | compartment | EC | gene rule | PMID
GLYC3PDEHYDROGBIOSYN-RXN: glycerol-3-phosphate dehydrogenase | glycerone phosphate + NADH-P-OR-NOP + H+ -> sn-glycerol 3-phosphate + NAD(P)+ | system | 1.1.1.94 | PP_4169 | -
RXN-1381: acyl-CoA:sn-glycerol-3-phosphate 1-O-acyltransferase;glycerol-3-phosphate-O-acyltransferase;glycerol-3-phosphate O-acyltransferase;glycerol-3-phosphate acyltransferase | sn-glycerol 3-phosphate + Long-Chain-Acyl-CoAs -> ACYL-SN-GLYCEROL-3P + CoA | system | 2.3.1.15 | PP_1520 | -
RXN-1623: lysophosphatidate acyltransferase;1-acyl-sn-gylcerol-3-phosphate acyl transferase;1-acyl-sn-glycerol-3-phosphate acyltransferase delta;acyl-CoA:1-acyl-sn-glycerol-3-phosphate 2-O-acyltransferase;1-acyl-sn-glycero-3-phosphate acyltransferase;1-acyl-sn-glycerol-3-phosphate acyltransferase epsilon;1-acyl-sn-glycerol-3-phosphate acyltransferase beta;1-acyl-sn-glycerol-3-phosphate acyltransferase gamma | ACYL-SN-GLYCEROL-3P + Long-Chain-Acyl-CoAs -> CoA + 1-acyl-2-hexadecenoyl-sn-glycero-3-phosphate | system | 2.3.1.51 | PP_1844 | -
CDPDIGLYSYN-RXN: phosphatidate cytidylyltransferase;CDP-diacylglycerol synthase;CTP:phosphatidate cytidyltransferase | CTP + 1-acyl-2-hexadecenoyl-sn-glycero-3-phosphate + H+ -> CDP-DAG + diphosphate | system | 2.7.7.41 | PP_1596 | -